One subsystem of KBase model GCF_000187005.1, a genome-scale metabolic model of Thermus scotoductus SA-01: 18 reactions.
The model file names no subsystems; reactions are grouped by the subsystem or pathway that their identifiers have in BiGG, VMH, KEGG or MetaCyc, so a group may be only a fragment of its pathway.

1. D-glycero-beta-D-manno-heptose-7-phosphate aldose-ketose-isomerase, EC 5.3.1.28
   Sedoheptulose7-phosphate => D-Glycero-D-manno-heptose7-phosphate  (cytosol)

2. ATP:D-glycero-beta-D-manno-heptose 7-phosphate 1-phosphotransferase, EC 2.7.1.167
   ATP + D-Glycero-D-manno-heptose7-phosphate => ADP + H+ + D-Glycero-D-manno-heptose1-7-bisphosphate  (cytosol)

3. D-glycero-beta-D-manno-heptose 1,7-bisphosphate 7-phosphohydrolase, EC 3.1.3.82
   H2O + D-Glycero-D-manno-heptose1-7-bisphosphate => Phosphate + D-Glycero-D-manno-heptose1-phosphate  (cytosol)

4. ATP:D-glycero-beta-D-manno-heptose 1-phosphate adenylyltransferase, EC 2.7.7.70
   ATP + D-Glycero-D-manno-heptose1-phosphate => PPi + ADP-D-glycero-D-manno-heptose  (cytosol)

5. ADP-D-glycero-D-manno-heptose 6-epimerase, EC 5.1.3.20
   ADP-D-glycero-D-manno-heptose => ADP-L-glycero-D-manno-heptose  (cytosol)

6. (R)-3-Hydroxytetradecanoly-[acyl-carrier-protein]:UDP-N-acetyl-glucosamine 3-O-(3-hydroxytetradecanoyl)transferase, EC 2.3.1.129
   UDP-N-acetylglucosamine + H+ + HMA => UDP-3-O-(beta-hydroxymyristoyl)-N-acetylglucosamine + ACP  (cytosol)

7. UDP-3-O-[(3R)-3-hydroxymyristoyl]-N-acetylglucosamine amidohydrolase, EC 3.5.1.108
   H2O + UDP-3-O-(beta-hydroxymyristoyl)-N-acetylglucosamine => Acetate + UDP-3-O-(beta-hydroxymyristoyl)-D-glucosamine  (cytosol)

8. (3R)-3-hydroxymyristoyl-[acyl-carrier protein]:UDP-3-O-[(3R)-3-hydroxymyristoyl]-alpha-D-glucosamine N-acetyltransferase, EC 2.3.1.191
   UDP-3-O-(beta-hydroxymyristoyl)-D-glucosamine + HMA => UDP-2,3-bis(3-hydroxytetradecanoyl)glucosamine + ACP  (cytosol)

9. UDP-2,3-bis(3-hydroxytetradecanoyl)glucosamine:2,3-bis-(3-hydroxytetradecanoyl)-alpha-D-glucosaminyl-1-phosphate 2,3-bis(3-hydroxytetradecanoyl)-glucosaminyltransferase, EC 2.4.1.182
   UDP-2,3-bis(3-hydroxytetradecanoyl)glucosamine + Lipid X => UDP + Lipid A disaccharide  (cytosol)

10. ATP:2,3,2',3'-tetrakis(3-hydroxytetradecanoyl)-D-glucosaminyl-beta-D-1,6-glucosaminyl-alpha-phosphate 4-O'-phosphotransferase, EC 2.7.1.130
   ATP + Lipid A disaccharide => ADP + H+ + Lipid IV(A)  (cytosol)

11. CMP-3-deoxy-D-manno-oct-2-ulosonate:lipid IVA 3-deoxy-D-manno-oct-2-ulosonate transferase, EC 2.4.99.12
   CMP-KDO + Lipid IV(A) => CMP + H+ + KDO-lipid IV(A)  (cytosol)

12. CMP-3-deoxy-D-manno-oct-2-ulosonate:(KDO)-lipid IVA 3-deoxy-D-manno-oct-2-ulosonate transferase, EC 2.4.99.13
   CMP-KDO + KDO-lipid IV(A) => CMP + H+ + kdo2-lipid iva  (cytosol)

13. Endotoxin Synthesis (lauroyl transferase), EC 2.3.1.-, 2.3.1.241
   kdo2-lipid iva + Dodecanoyl-ACP => Lauroyl-KDO2-lipid IV(A) + ACP  (cytosol)

14. Endotoxin Synthesis (myristoyl transferase), EC 2.3.1.-
   Lauroyl-KDO2-lipid IV(A) + Myristoyl-ACP => kdo2-lipid a + ACP  (cytosol)

15. UDP-2,3-bis[(3R)-3-hydroxymyristoyl]-alpha-D-glucosamine 2,3-bis[(3R)-3-hydroxymyristoyl]-beta-D-glucosaminyl 1-phosphate phosphohydrolase, EC 3.6.1.54
   H2O + UDP-2,3-bis(3-hydroxytetradecanoyl)glucosamine => 2 H+ + UMP + Lipid X  (cytosol)

16. phosphoenolpyruvate:D-arabinose-5-phosphate C-(1-carboxyvinyl)transferase (phosphate-hydrolysing, 2-carboxy-2-oxoethyl-forming), EC 2.5.1.55, 4.1.2.16
   H2O + Phosphoenolpyruvate + D-Arabinose5-phosphate => Phosphate + 3-Deoxy-D-manno-octulosonate8-phosphate  (cytosol)

17. 3-Deoxy-D-manno-octulosonate-8-phosphate 8-phosphohydrolase, EC 3.1.3.45
   H2O + 3-Deoxy-D-manno-octulosonate8-phosphate => Phosphate + KDO  (cytosol)

18. CTP:3-deoxy-D-manno-octulosonate cytidylyltransferase, EC 2.7.7.38
   CTP + KDO => PPi + H+ + CMP-KDO  (cytosol)

Subsystem: Lipopolysaccharide biosynthesis